# Steroid degradation - Moraxella sp. DOX410
KEGG pathway mow00984
Organism: Moraxella sp. DOX410 (Prokaryotes > Bacteria > other Gammaproteobacteria > Moraxella)
The steps and any description are KEGG's general ones. This genome's genes are matched to them by orthology.
Only part of this genome's gene assignments is listed here.
Class: Metabolism > Xenobiotics biodegradation and metabolism

Reactions:
- 3-[(3aS,4S,5R,7aS)-5-Hydroxy-7a-methyl-1-oxooctahydro-1H-inden-4-yl]-3-oxopropanoyl-CoA => Acetyl-CoA + (3aS,4S,5R,7aS)-5-Hydroxy-7a-methyl-1-oxooctahydro-1H-indene-4-carboxyl-CoA. 3-[(3aS,4S,5R,7aS)-5-Hydroxy-7a-methyl-1-oxooctahydro-1H-inden-4-yl]-3-oxopropanoyl-CoA + CoA <=> (3aS,4S,5R,7aS)-5-Hydroxy-7a-methyl-1-oxooctahydro-1H-indene-4-carboxyl-CoA + Acetyl-CoA (R13479, EC 2.3.1.16). Catalysed by acetyl-CoA acyltransferase: fadA (RNZ41_02195).
- 9-Carboxy-6-methyl-3,7-dioxononanoyl-CoA => Acetyl-CoA + 7-Carboxy-4-methyl-5-oxoheptanoyl-CoA. 9-Carboxy-6-methyl-3,7-dioxononanoyl-CoA + CoA <=> 7-Carboxy-4-methyl-5-oxoheptanoyl-CoA + Acetyl-CoA (R13483, EC 2.3.1.16). Catalysed by acetyl-CoA acyltransferase: fadA.
- 3,24-Dioxocholest-4-en-26-oyl-CoA => Propanoyl-CoA + 3-Oxochol-4-en-24-oyl-CoA. 3,24-Dioxocholest-4-en-26-oyl-CoA + CoA <=> 3-Oxochol-4-en-24-oyl-CoA + Propanoyl-CoA (R13467, EC 2.3.1.16). Catalysed by acetyl-CoA acyltransferase: fadA.
- 3,22-Dioxochol-4-en-24-oyl-CoA => Acetyl-CoA + 3-Oxopregnene-20-carboxyl-CoA. 3,22-Dioxochol-4-en-24-oyl-CoA + CoA <=> 3-Oxopregnene-20-carboxyl-CoA + Acetyl-CoA (R13471, EC 2.3.1.16). Catalysed by acetyl-CoA acyltransferase: fadA.
